Purine metabolism in Limosilactobacillus reuteri
Subsystem of Lreu_mlc3 (Lactobacillus_reuteri_MM41A_GEM), a genome-scale metabolic model of Limosilactobacillus reuteri. It holds 4 reactions and 7 genes.
The model file names no subsystems; reactions are grouped by the subsystem or pathway that their identifiers have in BiGG, VMH, KEGG or MetaCyc, so a group may be only a fragment of its pathway.

1. Deoxyadenosine kinase, EC 2.7.1.145, 2.7.1.74, 2.7.1.76
   ATP + Deoxyadenosine => ADP + DAMP + H+  (cytosol)
   Genes: (LLMG_RS06755_missing or ECM_RS0109965) or (ECM_RS0103890 or ECM_RS0109965)

2. Deoxyguanosine kinase, EC 2.7.1.113, 2.7.1.145, 2.7.1.74
   ATP + Deoxyguanosine => ADP + DGMP + H+  (cytosol)
   Genes: (ECM_RS0109965 or LLMG_RS06755_missing) or (ECM_RS0109965 or ECM_RS0103890)

3. gnnuc, EC 3.2.2.1, 3.2.2.8
   Guanosine + H2O => Guanine + D-Ribose  (cytosol)
   Genes: ECM_RS0102460 or lp_2825_missing or ECM_RS0102230

4. nucleoside diphophate kinase ATPIDP, EC 2.7.4.6
   ATP + IDP <=> ADP + ITP  (cytosol)
   Genes: ECM_RS0107295

Genes: LLMG_RS06755_missing, ECM_RS0109965, ECM_RS0103890, ECM_RS0102460, lp_2825_missing, ECM_RS0102230, ECM_RS0107295